KBase model GCF_000812665.2: Peptidoglycan biosynthesis
Organism: Falsihalocynthiibacter arcticus
7 reactions and 5 genes.
The model file names no subsystems; reactions are grouped by the subsystem or pathway that their identifiers have in BiGG, VMH, KEGG or MetaCyc, so a group may be only a fragment of its pathway.

reaction | equation | compartment | EC | gene rule | PMID
rxn03901_c0: Undecaprenyl-diphosphate phosphohydrolase | H2O + Bactoprenyl diphosphate -> Phosphate + 2 H+ + Undecaprenylphosphate | cytosol | 3.6.1.27 | RC74_RS07150 | -
rxn03903_c0: UDPMurAc(oyl-L-Ala-D-gamma-Glu-L-Lys-D-Ala-D-Ala):undecaprenyl-phosphate phospho-N-acetylmuramoyl-pentapeptide-transferase | Undecaprenylphosphate + UDPMurAc(oyl-L-Ala-D-gamma-Glu-L-Lys-D-Ala-D-Ala) <-> UMP + MurAc(oyl-L-Ala-D-gamma-Glu-L-Lys-D-Ala-D-Ala)-diphospho- undecaprenol | cytosol | 2.7.8.13 | RC74_RS20220 | -
rxn03904_c0: UDP-N-acetylmuramoyl-L-alanyl-gamma-D-glutamyl-meso-2,6-diaminopimeloyl-D-alanyl-D-alanine:undecaprenyl-phosphate phospho-N-acetylmuramoyl-pentapeptide-transferase | Undecaprenylphosphate + UDP-N-acetylmuramoyl-L-alanyl-D-glutamyl-6-carboxy-L-lysyl-D-alanyl- D-alanine <-> UMP + Undecaprenyl-diphospho-N-acetylmuramoyl-L-alanyl-D-glutamyl-meso-2-6-diaminopimeloyl-D-alanyl-D-alanine | cytosol | 2.7.8.13 | RC74_RS20220 | -
rxn03408_c0: UDP-N-acetyl-D-glucosamine:undecaprenyl-diphospho-N-acetylmuramoyl-L-alanyl-gamma-D-glutamyl-meso-2,6-diaminopimeloyl-D-alanyl-D-alanine 4-beta-N-acetylglucosaminlytransferase | UDP-N-acetylglucosamine + Undecaprenyl-diphospho-N-acetylmuramoyl-L-alanyl-D-glutamyl-meso-2-6-diaminopimeloyl-D-alanyl-D-alanine <-> UDP + Undecaprenyl-diphospho-N-acetylmuramoyl--N-acetylglucosamine-L-ala-D-glu-meso-2-6-diaminopimeloyl-D-ala-D-ala | cytosol | 2.4.1.227 | RC74_RS20205 | -
rxn03409_c0: Undecaprenyl-diphospho-N-acetylmuramoyl-(N-acetylglucosamine)- | ATP + NH3 + Undecaprenyl-diphospho-N-acetylmuramoyl--N-acetylglucosamine-L-ala-D-glu-meso-2-6-diaminopimeloyl-D-ala-D-ala -> ADP + Phosphate + H+ + Undecaprenyl-diphospho-N-acetylmuramoyl-(N-acetylglucosamine)-L-alanyl-D-glutaminyl-meso-2,6-diaminopimeloyl-D-alanyl-D-alanine | cytosol | 6.3.1.2 | RC74_RS14580 and RC74_RS10930 | -
rxn03933_c0: UDP-N-acetyl-D-glucosamine:N-acetyl-alpha-D-muramyl(oyl-L-Ala-gamma-D-Glu-L-Lys-D-Ala-D-Ala)-diphosphoundecaprenol 4-beta-N-acetylglucosaminlytransferase | UDP-N-acetylglucosamine + MurAc(oyl-L-Ala-D-gamma-Glu-L-Lys-D-Ala-D-Ala)-diphospho- undecaprenol <-> UDP + Undecaprenyl-diphospho-N-acetylmuramoyl-(N-acetylglucosamine)-L-alanyl-gamma-D-glutamyl-L-lysyl-D-alanyl-D-alanine | cytosol | 2.4.1.227 | RC74_RS20205 | -
rxn03407_c0: Undecaprenyl-diphospho-N-acetylmuramoyl-(N-acetylglucosamine)-L-alanyl-gamma-D-glutamyl-L-lysyl-D-alanyl-D-alanine:ammonia ligase (ADP-forming) | ATP + NH3 + Undecaprenyl-diphospho-N-acetylmuramoyl-(N-acetylglucosamine)-L-alanyl-gamma-D-glutamyl-L-lysyl-D-alanyl-D-alanine -> ADP + Phosphate + H+ + Undecaprenyl-diphospho-N-acetylmuramoyl-(N-acetylglucosamine)-L-alanyl-D-isoglutaminyl-L-lysyl-D-alanyl-D-alanine | cytosol | 6.3.5.- | RC74_RS14580 and RC74_RS10930 | -